AGORA2 Lactococcus garvieae DCC43: Plant polysaccharide degradation
Organism: Lactococcus garvieae DCC43
3 reactions and 7 genes.
Reactions are grouped by the subsystem they have in other AGORA2 strains.

1. UDP-apiose:apigenin 7-O-beta-D-glucoside 2-O-beta-D-apiofuranosyltransferase (ABGAFT)
   Apigenin 7-O-beta-D-glucoside + UDP-apiose <=> Apigenin 7-O-[beta-D-apiosyl-(1->2)-beta-D-glucoside] + H+ + UDP  (cytoplasm)
   Genes: C426_RS07350

2. Digalacturonate hydrolase (DGNTH)
   Digalacturonate + H2O <=> 2 D-Galacturonate  (cytoplasm)
   Genes: C426_RS10720 or WP_003136823.1

3. sucrose hydrolyzing enzyme (SUCR), EC 3.2.1.26
   H2O + Sucrose => D-Fructose + D-glucose  (cytoplasm)
   Genes: WP_003135476.1 or C426_RS10290 or C426_RS08935 or WP_042753256.1

Genes: C426_RS07350, C426_RS10720, WP_003136823.1, WP_003135476.1, C426_RS10290, C426_RS08935, WP_042753256.1